# Cardiolipin Biosynthesis CL(22:6(4Z,7Z,10Z,13Z,16Z,19Z)/18:1(9Z)/16:1(9Z)/18:4(6Z,9Z,12Z,15Z)) (SMP0241629)

Organism: Homo sapiens
Category: Metabolite Pathway / Metabolic

## Reactions among these elements
1. Dihydroxyacetone phosphate + NADH => Glycerol 3-phosphate + NAD; catalysed by Glycerol-3-phosphate dehydrogenase [NAD(+)], cytoplasmic (GPD1)
2. Docosahexaenoyl-CoA + Glycerol 3-phosphate => Coenzyme A + LysoPA(22:6(4Z,7Z,10Z,13Z,16Z,19Z)/0:0); catalysed by Glycerol-3-phosphate acyltransferase (GPAM)
3. LysoPA(22:6(4Z,7Z,10Z,13Z,16Z,19Z)/0:0) + Oleoyl-CoA => PA(22:6(4Z,7Z,10Z,13Z,16Z,19Z)/18:1(9Z)) + Coenzyme A; catalysed by 1-Acyl-sn-glycerol-3-phosphate acyltransferase epsilon (AGPAT5)
4. Cytidine triphosphate + PA(22:6(4Z,7Z,10Z,13Z,16Z,19Z)/18:1(9Z)) => Pyrophosphate + CDP-DG(22:6(4Z,7Z,10Z,13Z,16Z,19Z)/18:1(9Z)); catalysed by Phosphatidate cytidylyltransferase 2 (CDS2)
5. CDP-DG(22:6(4Z,7Z,10Z,13Z,16Z,19Z)/18:1(9Z)) + Glycerol 3-phosphate => PGP(22:6(4Z,7Z,10Z,13Z,16Z,19Z)/18:1(9Z)) + Cytidine monophosphate; catalysed by CDP-diacylglycerol--glycerol-3-phosphate 3-phosphatidyltransferase, mitochondrial (PGS1)

## Proteins
Glycerol-3-phosphate dehydrogenase [NAD(+)], cytoplasmic (GPD1, P21695); 1-Acyl-sn-glycerol-3-phosphate acyltransferase epsilon (AGPAT5, Q9NUQ2); Phosphatidate cytidylyltransferase 2 (CDS2, O95674); CDP-diacylglycerol--glycerol-3-phosphate 3-phosphatidyltransferase, mitochondrial (PGS1, Q32NB8); Phosphatidylglycerophosphatase and protein-tyrosine phosphatase 1 (PTPMT1, Q8WUK0); Cardiolipin synthase (CRLS1, Q9UJA2); Glycerol-3-phosphate acyltransferase

## Genes in the diagram
GPAM

## Metabolites
CDP-DG(22:6(4Z,7Z,10Z,13Z,16Z,19Z)/18:1(9Z)); Coenzyme A; Cytidine monophosphate; Cytidine triphosphate; Dihydroxyacetone phosphate; Docosahexaenoyl-CoA; Glycerol 3-phosphate; Hydrogen Ion; LysoPA(22:6(4Z,7Z,10Z,13Z,16Z,19Z)/0:0); NAD; NADH; Oleoyl-CoA; PA(22:6(4Z,7Z,10Z,13Z,16Z,19Z)/18:1(9Z)); PG(16:0/16:0); PGP(22:6(4Z,7Z,10Z,13Z,16Z,19Z)/18:1(9Z)); Phosphate; Pyrophosphate; Water

## Description
Cardiolipin (CL) is an important component of the inner mitochondrial membrane where it constitutes about 20% of the total lipid composition. It is essential for the optimal function of numerous enzymes that are involved in mitochondrial energy metabolism (Wikipedia). Cardiolipin biosynthesis occurs mainly in the mitochondria, but there also exists an alternative synthesis route for CDP-diacylglycerol that takes place in the endoplasmic reticulum. This second route may supplement this pathway. All membrane-localized enzymes are coloured dark green in the image. First, dihydroxyacetone phosphate (or glycerone phosphate) from glycolysis is used by the cytosolic enzyme glycerol-3-phosphate dehydrogenase [NAD(+)] to synthesize sn-glycerol 3-phosphate. Second, the mitochondrial outer membrane enzyme glycerol-3-phosphate acyltransferase esterifies an acyl-group to the sn-1 position of sn-glycerol 3-phosphate to form 1-acyl-sn-glycerol 3-phosphate (lysophosphatidic acid or LPA). Third, the enzyme 1-acyl-sn-glycerol-3-phosphate acyltransferase converts LPA into phosphatidic acid (PA or 1,2-diacyl-sn-glycerol 3-phosphate) by esterifying an acyl-group to the sn-2 position of the glycerol backbone. PA is then transferred to the inner mitochondrial membrane to continue cardiolipin synthesis. Fourth, magnesium-dependent phosphatidate cytidylyltransferase catalyzes the conversion of PA into CDP-diacylglycerol. Fifth, CDP-diacylglycerol--glycerol-3-phosphate 3-phosphatidyltransferase synthesizes phosphatidylglycerophosphate (PGP). Sixth, phosphatidylglycerophosphatase and protein-tyrosine phosphatase dephosphorylates PGP to form phosphatidylglycerol (PG). Last, cardiolipin synthase catalyzes the synthesis of cardiolipin by transferring a phosphatidyl group from a second CDP-diacylglycerol to PG. It requires a divalent metal cation cofactor.

## References
PMID 16678169, PMID 21173190, PMID 22409430, PMID 16460752, PMID 24549054, PMID 7772607, PMID 14702039, PMID 17974005